Fatty acid biosynthesis in Butyrivibrio sp. CAG:318
Subsystem of 1262761.0 (lanl/friendlyNets), a genome-scale metabolic model of Butyrivibrio sp. CAG:318. It holds 16 reactions and 17 genes.
The model file names no subsystems; reactions are grouped by the subsystem or pathway that their identifiers have in BiGG, VMH, KEGG or MetaCyc, so a group may be only a fragment of its pathway.

1. (3R)-3-Hydroxybutanoyl-[acyl-carrier-protein] hydro-lyase, EC 2.3.1.85, 2.3.1.86, 4.2.1.58
   (R)-3-Hydroxyoctanoyl-[acyl-carrier protein] <=> (2E)-Octenoyl-[acp] + H2O  (cytosol)
   Genes: CDC39261.1 or CDC39742.1

2. (3R)-3-Hydroxybutanoyl-[acyl-carrier-protein] hydro-lyase, EC 4.2.1.58
   (R)-3-Hydroxybutanoyl-[acyl-carrier protein] <=> But-2-enoyl-[acyl-carrier protein] + H2O  (cytosol)
   Genes: CDC39261.1 or CDC39742.1

3. (3R)-3-Hydroxypalmitoyl-[acyl-carrier-protein] hydro-lyase, EC 2.3.1.85, 2.3.1.86, 4.2.1.59
   HMA <=> (2E)-Tetradecenoyl-[acp] + H2O  (cytosol)
   Genes: CDC39261.1 or CDC39742.1

4. (3R)-3-Hydroxybutanoyl-[acyl-carrier-protein] hydro-lyase, EC 2.3.1.85, 2.3.1.86, 4.2.1.58
   D-3-Hydroxyhexanoyl-[acp] <=> (2E)-Hexenoyl-[acp] + H2O  (cytosol)
   Genes: CDC39261.1 or CDC39742.1

5. Palmitate:CoA ligase (AMP-forming), EC 6.2.1.3
   ATP + CoA + Palmitate => Palmitoyl-CoA + PPi + AMP + H+  (cytosol)
   Genes: CDC39746.1 or CDC38766.1 or CDC36251.1 or CDC40589.1 or CDC38773.1 or CDC38777.1

6. (3R)-3-Hydroxybutanoyl-[acyl-carrier-protein] hydro-lyase, EC 2.3.1.85, 2.3.1.86, 4.2.1.58
   D-3-Hydroxydodecanoyl-[acp] <=> (2E)-Dodecenoyl-[acp] + H2O  (cytosol)
   Genes: CDC39261.1 or CDC39742.1

7. Acetyl-CoA:carbon-dioxide ligase (ADP-forming), EC 6.4.1.2
   ATP + Acetyl-CoA + H2CO3 => ADP + Phosphate + H+ + Malonyl-CoA  (cytosol)
   Genes: CDC39740.1 or CDC35839.1 or CDC39740.1 or CDC35839.1 or CDC35841.1

8. Malonyl-CoA:[acyl-carrier-protein] S-malonyltransferase, EC 2.3.1.39, 2.3.1.85, 2.3.1.86
   H+ + Malonyl-CoA + ACP <=> CoA + Malonyl-acyl-carrierprotein-  (cytosol)
   Genes: CDC39741.1 or CDC37915.1 or CDC39745.1 or CDC39752.1 or CDC39653.1

9. butyryl-[acyl-carrier protein]:malonyl-[acyl-carrier-protein] C-acyltransferase (decarboxylating), EC 2.3.1.179, 2.3.1.180, 2.3.1.41
   Butyryl-ACP + Malonyl-acyl-carrierprotein- => 3-Oxohexanoyl-[acp] + CO2 + ACP  (cytosol)
   Genes: CDC39744.1

10. acetyl-CoA:[acyl-carrier-protein] S-acetyltransferase, EC 2.3.1.179, 2.3.1.180, 2.3.1.38
   Acetyl-CoA + ACP <=> CoA + Acetyl-ACP  (cytosol)
   Genes: CDC39745.1 or CDC39752.1 or CDC39653.1

11. Acyl-[acyl-carrier-protein]:malonyl-[acyl-carrier-protein] C-acyltransferase (decarboxylating), EC 2.3.1.179, 2.3.1.180, 2.3.1.41
   Acetyl-ACP + Malonyl-acyl-carrierprotein- => Acetoacetyl-ACP + CO2 + ACP  (cytosol)
   Genes: CDC39744.1

12. hexanoyl-[acyl-carrier protein]:malonyl-[acyl-carrier-protein] C-acyltransferase (decarboxylating), EC 2.3.1.179, 2.3.1.180, 2.3.1.41
   Hexanoyl-ACP + H+ + Malonyl-acyl-carrierprotein- => 3-oxooctanoyl-acp + CO2 + ACP  (cytosol)
   Genes: CDC39744.1

13. Decanoyl-[acyl-carrier protein]:malonyl-[acyl-carrier-protein] C-acyltransferase (decarboxylating), EC 2.3.1.179, 2.3.1.180, 2.3.1.41
   Decanoyl-ACP + Malonyl-acyl-carrierprotein- => 3-oxododecanoyl-acp + CO2 + ACP  (cytosol)
   Genes: CDC39744.1

14. dodecanoyl-[acyl-carrier-protein]:malonyl-[acyl-carrier-protein] C-acyltransferase (decarboxylating), EC 2.3.1.179, 2.3.1.180, 2.3.1.41
   Dodecanoyl-ACP + Malonyl-acyl-carrierprotein- => 3-oxotetradecanoyl-acp + CO2 + ACP  (cytosol)
   Genes: CDC39744.1

15. Tetradecanoyl-[acyl-carrier protein]:malonyl-[acyl-carrier-protein] C-acyltransferase (decarboxylating), EC 2.3.1.179, 2.3.1.180, 2.3.1.41
   Myristoyl-ACP + Malonyl-acyl-carrierprotein- => 3-oxohexadecanoyl-acp + CO2 + ACP  (cytosol)
   Genes: CDC39744.1

16. Octanoyl-[acyl-carrier protein]:malonyl-[acyl-carrier-protein] C-acyltransferase (decarboxylating), EC 2.3.1.179, 2.3.1.180, 2.3.1.41
   Octanoyl-ACP + Malonyl-acyl-carrierprotein- => 3-oxodecanoyl-acp + CO2 + ACP  (cytosol)
   Genes: CDC39744.1